Path2Models BMID000000140890: Pyruvate metabolism
Organism: Chlamydophila pneumoniae TW-183
22 reactions and 26 genes.
The model assigns no subsystems; reactions are grouped by the KEGG pathway of their KEGG reaction, so a group may be only a fragment of its pathway. Arrows are two-way because the pipeline did not curate directions.

- H(+) + malonyl-CoA(5-) + ADP + phosphate ⇌ acetyl-CoA(4-) + ATP + bicarbonate in the intracellular. Acetyl-CoA:carbon-dioxide ligase (ADP-forming) (EC 6.4.1.2), encoded by accD or accC or accB or CPB_RS02110.
- dihydrolipoylprotein + acetyl-CoA(4-) ⇌ CoA + [Dihydrolipoyllysine-residue acetyltransferase] S-acetyldihydrolipoyllysine in the intracellular. acetyl-CoA:enzyme N6-(dihydrolipoyl)lysine S-acetyltransferase (EC 2.3.1.12), encoded by CPB_RS01570 or CPB_RS01560 or CPB_RS01565 or lpdA.
- H(+) + [Dihydrolipoyllysine-residue acetyltransferase] S-acetyldihydrolipoyllysine + Thiamine diphosphate ⇌ 2-Hydroxyethyl-ThPP + Enzyme N6-(lipoyl)lysine in the intracellular. R03270 (EC 1.2.4.1), encoded by CPB_RS01560 or CPB_RS01565 or CPB_RS01570 or lpdA.
- H(+) + H(+) + pyruvate + Thiamine diphosphate ⇌ CO(2) + 2-Hydroxyethyl-ThPP in the intracellular. pyruvate:thiamin diphosphate acetaldehydetransferase (decarboxylating) (EC 1.2.4.1, 2.2.1.6, 4.1.1.1), encoded by CPB_RS01560 or CPB_RS01565 or CPB_RS01570 or lpdA or MetaCyc_GH4N_325_MONOMER or MetaCyc_GH4N_326_MONOMER.
- H(+) + oxaloacetate + GTP ⇌ CO(2) + GDP(2-) + phosphoenolpyruvate in the intracellular. GTP:oxaloacetate carboxy-lyase (adding GTP;phosphoenolpyruvate-forming) (EC 4.1.1.32), encoded by CPB_RS04390 or MetaCyc_GH4N_907_MONOMER.
- H(+) + CO(2) + phosphoenolpyruvate + IDP ⇌ ITP(3-) + oxaloacetate in the intracellular. ITP:oxaloacetate carboxy-lyase (adding ITP; phosphoenolpyruvate-forming) (EC 4.1.1.32, 4.1.1.49), encoded by CPB_RS04390.
- H(+) + NADH(2-) + oxaloacetate ⇌ NAD(+) + (S)-malate in the intracellular. (S)-malate:NAD+ oxidoreductase (EC 1.1.1.299, 1.1.1.37, 1.1.1.38), encoded by CPB_RS05315 or MetaCyc_GH4N_1103_MONOMER.
- H2O + fumarate(2-) ⇌ (S)-malate in the intracellular. (S)-malate hydro-lyase (fumarate-forming) (EC 4.2.1.2), encoded by fumC or MetaCyc_GH4N_1086_MONOMER.
- H(+) + oxaloacetate + NADPH ⇌ NADP(+) + (S)-malate in the intracellular. (S)-malate:NADP+ oxidoreductase (EC 1.1.1.299, 1.1.1.82), encoded by CPB_RS05315.
- CO(2) + pyruvate + NADPH ⇌ NADP(+) + (S)-malate in the intracellular. (S)-Malate:NADP+ oxidoreductase(oxaloacetate-decarboxylating) (EC 1.1.1.38, 1.1.1.39, 1.1.1.40, 4.1.1.3), no gene assigned.
- NAD(+) + (S)-malate ⇌ NADH(2-) + CO(2) + pyruvate in the intracellular. (S)-malate:NAD+ oxidoreductase (decarboxylating) (EC 1.1.1.38, 1.1.1.39, 1.1.1.40, 4.1.1.3), no gene assigned.
- H(+) + CO(2) + reduced ferredoxin + acetyl-CoA(4-) ⇌ CoA + oxidized ferredoxin + pyruvate in the intracellular. pyruvate:ferredoxin 2-oxidoreductase (CoA-acetylating) (EC 1.2.7.-, 1.2.7.1), encoded by CPB_RS01560 or CPB_RS01565 or CPB_RS01570 or lpdA.
- pyruvate + ATP ⇌ H(+) + ADP + phosphoenolpyruvate in the intracellular. ATP:pyruvate 2-O-phosphotransferase (EC 2.7.1.40), encoded by pyk or ndk or MetaCyc_GH4N_100_MONOMER.
- pyruvate + ribonucleoside triphosphate ⇌ ribonucleoside diphosphate + phosphoenolpyruvate in the intracellular. NTP:pyruvate O2-phosphotransferase (EC 2.7.1.40), encoded by pyk.
- CO(2) + ADP + phosphoenolpyruvate ⇌ ATP + oxaloacetate in the intracellular. ATP:oxaloacetate carboxy-lyase (transphosphorylating;phosphoenolpyruvate-forming) (EC 4.1.1.49), encoded by CPB_RS04390.
- H(+) + oxaloacetate + phosphate ⇌ CO(2) + H2O + phosphoenolpyruvate in the intracellular. phosphate:oxaloacetate carboxy-lyase (adding phosphate;phosphoenolpyruvate-forming) (EC 4.1.1.31), encoded by CPB_RS04390.
- H2O + pyruvate + ATP ⇌ 2 H(+) + AMP + phosphoenolpyruvate + phosphate in the intracellular. ATP:pyruvate,water phosphotransferase (EC 2.7.9.2), encoded by pyk.
- CoA + pyruvate ⇌ acetyl-CoA(4-) + formate in the intracellular. Acetyl-CoA:formate C-acetyltransferase (EC 1.97.1.4, 2.3.1.54), encoded by CPB_RS01560 or CPB_RS01565 or CPB_RS01570 or lpdA.
- H(+) + NADH(2-) + pyruvate ⇌ (S)-lactate + NAD(+) in the intracellular. (S)-Lactate:NAD+ oxidoreductase (EC 1.1.1.27), no gene assigned.
- H(+) + NADH(2-) + Enzyme N6-(lipoyl)lysine ⇌ dihydrolipoylprotein + NAD(+) in the intracellular. enzyme N6-(dihydrolipoyl)lysine:NAD+ oxidoreductase (EC 1.8.1.4), encoded by lpdA or sucB or CPB_RS01930 or CPB_RS02670 or CPB_RS00175 or CPB_RS01560 or CPB_RS01565 or CPB_RS01570.
- H(+) + NADH(2-) + pyruvate ⇌ (R)-lactate + NAD(+) in the intracellular. (R)-Lactate:NAD+ oxidoreductase (EC 1.1.1.28), no gene assigned.
- succinate(2-) + Ubiquinone ⇌ Ubiquinol + fumarate(2-) in the intracellular. Succinate:ubiquinone oxidoreductase (EC 1.3.5.1), encoded by CPB_RS04070 or sdhA or sdhB.